One subsystem of 264.27 (emmamglass/Bacterial_Pathogens_GENRE_Database), a genome-scale metabolic model of Francisella tularensis subsp. novicida: 12 reactions and 12 genes.
The model file names no subsystems; reactions are grouped by the subsystem or pathway that their identifiers have in BiGG, VMH, KEGG or MetaCyc, so a group may be only a fragment of its pathway.
Identifiers like ftn:FTN_1042 are KEGG genes, often of other species, which seem to stand in for this genome's matching genes.

1. Acetolactate Synthase, EC 2.2.1.6
   2 Pyruvate + H+ → ALCTT + CO2  (cytosol)
   Genes: ftn:FTN_1042 or ftu:FTT_0642

2. 2,3-Dihydroxy-3-Methylbutanoate:Nadp+ Oxidoreductase (Isomerizing), EC 1.1.1.86
   NADPH + H+ + ALCTT ⇌ 2,3-Dihydroxy-isovalerate + NADP  (cytosol)
   Genes: ftw:FTW_1086

3. 2,3-Dihydroxy-3-methylbutanoate hydro-lyase, EC 4.2.1.9
   2,3-Dihydroxy-isovalerate → H2O + 3-Methyl-2-oxobutanoate  (cytosol)
   Genes: fph:Fphi_1547

4. 3-CH3-2-OXOBUTANOATE-OH-CH3-XFER-RXN, EC 2.1.2.11
   3-Methyl-2-oxobutanoate + 5-10-Methylenetetrahydrofolate + H2O ⇌ 2-Dehydropantoate + Tetrahydrofolate  (cytosol)
   Genes: ftd:AS84_1161

5. ATP:pantothenate 4'-phosphotransferase, EC 2.7.1.33, 2.7.1.34
   Pantetheine + ATP ⇌ Phosphopantetheine + ADP + H+  (cytosol)
   Genes: ftn:FTN_1355 or ftn:FTN_1603

6. Pantetheine-Phosphate Adenylyltransferase, EC 2.7.7.3
   ATP + Phosphopantetheine → Dephospho-CoA + PPi  (cytosol)
   Genes: ftu:FTT_0581

7. Dephospho-Coa Kinase, EC 2.7.1.24
   ATP + Dephospho-CoA → ADP + CoA + H+  (cytosol)
   Genes: ftl:FTL_0307

8. ATP:pantothenate 4'-phosphotransferase, EC 2.7.1.33
   PAN + ATP ⇌ ADP + H+ + 4-phosphopantothenate  (cytosol)
   Genes: ftn:FTN_1355 or ftn:FTN_1603

9. (R)-4'-Phosphopantothenate:L-Cysteine Ligase, EC 6.3.2.5
   4-phosphopantothenate + CTP + L-Cysteine → PPi + CMP + 2 H+ + (R)-4'-Phosphopantothenoyl-L-cysteine  (cytosol)
   Genes: ftn:FTN_1128

10. N-[(R)-4'-Phosphopantothenoyl]-L-cysteine carboxy-lyase, EC 4.1.1.36
   (R)-4'-Phosphopantothenoyl-L-cysteine + H+ → Phosphopantetheine + CO2  (cytosol)
   Genes: ftn:FTN_1128

11. ATP:pantothenate 4'-phosphotransferase, EC 2.7.1.33
   N-Pantothenoylcysteine + ATP ⇌ ADP + H+ + (R)-4'-Phosphopantothenoyl-L-cysteine  (cytosol)
   Genes: ftn:FTN_1355 or ftn:FTN_1603

12. CoA:apo-[acyl-carrier-protein] pantetheinephosphotransferase, EC 2.7.8.-, 2.7.8.7
   apo-ACP + CoA ⇌ Adenosine 3-5-bisphosphate + ACP  (cytosol)
   Genes: aii:E4K63_03865 or ftq:RO31_2048

Subsystem: Pantothenate and CoA biosynthesis